Eubacterium rectale ATCC 33656 (cgj-tang/MAMBO_MCMC_run): Glycine and Serine Metabolism
Organism: Agathobacter rectalis ATCC 33656
5 reactions and 4 genes.
The model file names no subsystems; reactions are grouped by the subsystem or pathway that their identifiers have in BiGG, VMH, KEGG or MetaCyc, so a group may be only a fragment of its pathway.

reaction | equation | compartment | EC | gene rule | PMID
phosphoserine transaminase | 3-phosphonatooxypyruvate(3-) + L-glutamate(1-) -> 2-Oxoglutarate + O-Phospho-L-serine | cytosol | 2.6.1.52 | 657318.4.peg.1247 [g473] | -
phosphoserine phosphatase (L-serine) | H2O + O-Phospho-L-serine -> phosphate + L-serine | cytosol | 3.1.3.3 | 657318.4.peg.544 [g329] | -
glycine hydroxymethyltransferase, reversible | L-serine + 5,6,7,8-Tetrahydrofolate <-> Glycine + H2O + 5,10-Methylenetetrahydrofolate | cytosol | 2.1.2.1 | 657318.4.peg.1938 [g279] | -
sarcosine oxidase | H2O + O2 + Sarcosine -> formaldehyde + Glycine + Hydrogen peroxide | cytosol | 1.5.3.1 | 515619.16.peg.2358 [g498] | -
L-threonine dehydrogenase | NAD+ + L-threonine -> L-2-amino-3-oxobutanoic acid + H+ + NADH | cytosol | 1.1.1.103 | - | -